Lactobacillus casei LcY (Tjmoutinho/Lactobacillus): Streptomycin biosynthesis
Organism: Lacticaseibacillus casei LcY
8 reactions and 13 genes.
The model file names no subsystems; reactions are grouped by the subsystem or pathway that their identifiers have in BiGG, VMH, KEGG or MetaCyc, so a group may be only a fragment of its pathway.

1. dTTP:alpha-D-glucose-1-phosphate thymidylyltransferase, EC 2.7.7.24
   Glucose-1-phosphate + TTP <=> PPi + dTDPglucose  (cytosol)
   Genes: 1321951_._5_._peg_._2122 or 1321951_._5_._peg_._2168

2. dTDPglucose 4,6-hydro-lyase, EC 4.2.1.46
   dTDPglucose => H2O + dTDP-4-oxo-6-deoxy-D-glucose  (cytosol)
   Genes: 1321951_._5_._peg_._1252 or 1321951_._5_._peg_._2120 or 1321951_._5_._peg_._2166

3. dTDP-4-dehydro-6-deoxy-D-glucose 3,5-epimerase, EC 5.1.3.13
   dTDP-4-oxo-6-deoxy-D-glucose <=> dTDP-4-oxo-L-rhamnose  (cytosol)
   Genes: 1321951_._5_._peg_._2121 or 1321951_._5_._peg_._2167

4. dTDP-6-deoxy-L-mannose:NADP+ 4-oxidoreductase, EC 1.1.1.133
   NADP + dTDP-rhamnose <=> NADPH + H+ + dTDP-4-oxo-L-rhamnose  (cytosol)
   Genes: (1321951_._5_._peg_._2119 or 1321951_._5_._peg_._2165) or (1321951_._5_._peg_._2119 or 1321951_._5_._peg_._2165)

5. 1D-myo-Inositol 3-phosphate phosphohydrolase, EC 3.1.3.25
   H2O + Inositol 3-phosphate => Phosphate + L-Inositol  (cytosol)
   Genes: 1321951_._5_._peg_._1479

6. myo-Inositol:NAD+ 2-oxidoreductase, EC 1.1.1.18
   NAD + L-Inositol <=> NADH + H+ + 2-Inosose  (cytosol)
   Genes: 1321951_._5_._peg_._229

7. ATP:streptomycin 6-phosphotransferase, EC 2.7.1.72
   ATP + Streptomycin <=> ADP + Streptomycin 6-phosphate  (cytosol)
   Genes: 1321951_._5_._peg_._1363

8. ATP:D-glucose 6-phosphotransferase, EC 2.7.1.1, 2.7.1.2
   ATP + D-Glucose <=> ADP + H+ + D-glucose-6-phosphate  (cytosol)
   Genes: 1321951_._5_._peg_._1821